Path2Models BMID000000142174: Fatty acid elongation
Organism: Lactobacillus amylovorus (strain GRL 1118)
1 reaction and 1 gene.
The model assigns no subsystems; reactions are grouped by the KEGG pathway of their KEGG reaction, so a group may be only a fragment of its pathway. Arrows are two-way because the pipeline did not curate directions.

1. butanoyl-CoA:acetyl-CoA C-butanoyltransferase, EC 2.3.1.155, 2.3.1.16, 2.3.1.9
   CoA + 3-oxohexanoyl-CoA <=> acetyl-CoA(4-) + butanoyl-CoA  (intracellular)
   Genes: LAB52_RS03230